AGORA 1.03 Lactobacillus reuteri MM4-1A: Glycine, serine, alanine, and threonine metabolism
Organism: Lactobacillus reuteri MM4-1A
12 reactions and 5 genes.

1. aspartate kinase, irreversible
   L-aspartate(1-) + ATP → 4-Phospho-L-aspartate + ADP  (cytosol)
   Genes: 548485.3.peg.1005

2. aspartate-semialdehyde dehydrogenase, EC 1.2.1.11
   L-Aspartate 4-semialdehyde + NADP+ + phosphate ⇌ 4-Phospho-L-aspartate + H+ + NADPH  (cytosol)
   Genes: 548485.3.peg.1012

3. glycine cleavage complex, EC 2.1.2.10
   S-Aminomethyldihydrolipoylprotein + 5,6,7,8-Tetrahydrofolate → Dihydrolipolprotein + 5,10-Methylenetetrahydrofolate + Ammonium  (cytosol)
   Genes: 548485.3.peg.651

4. glycine-cleavage complex, EC 1.8.1.4
   Dihydrolipolprotein + NAD+ → H+ + Lipoylprotein + NADH  (cytosol)
   Genes: 548485.3.peg.651 or 548485.3.peg.651

5. Glycine Hydroxymethyltransferase, Reversible, EC 2.1.2.1
   L-serine + 5,6,7,8-Tetrahydrofolate ⇌ Glycine + H2O + 5,10-Methylenetetrahydrofolate  (cytosol)
   Genes: 548485.3.peg.631

6. homoserine dehydrogenase (NADH)
   L-homoserine + NAD+ ⇌ L-Aspartate 4-semialdehyde + H+ + NADH  (cytosol)

7. homoserine dehydrogenase (NADPH), EC 1.1.1.3
   L-homoserine + NADP+ ⇌ L-Aspartate 4-semialdehyde + H+ + NADPH  (cytosol)

8. homoserine kinase, EC 2.7.1.39
   ATP + L-homoserine → ADP + H+ + O-phosphonato-L-homoserine(2-)  (cytosol)
   Genes: 548485.3.peg.1402

9. Threonine Synthase, EC 4.2.3.1
   H2O + O-phosphonato-L-homoserine(2-) → phosphate + L-threonine  (cytosol)

10. L-threonine dehydrogenase, EC 1.1.1.103
   NAD+ + L-threonine → L-2-amino-3-oxobutanoic acid + H+ + NADH  (cytosol)

11. L-2-amino-3-oxobutanoate decarboxylation (spontaneous), EC 1.1.1.381
   L-2-amino-3-oxobutanoic acid + H+ → ammonioacetone + CO2  (cytosol)

12. aminopropanol dehydrogenase
   ammonioacetone + H+ + NADH → 1-Aminopropan-2-ol + NAD+  (cytosol)